A KEGG organism pathway
Organism: Acetobacter pasteurianus IFO 3283-07 (Prokaryotes > Bacteria > Alphaproteobacteria > Acetobacter)
Projected from a reference pathway through KEGG orthologs, so not all of it need apply to this organism.

[Reaction sequence 1]
1) Acetyl-[acyl-carrier protein] + Malonyl-[acyl-carrier protein] => Acetoacetyl-[acp]. Acetyl-[acyl-carrier protein] + Malonyl-[acyl-carrier protein] <=> Acetoacetyl-[acp] + CO2 + Acyl-carrier protein (R04355, EC 2.3.1.179). Catalysed by 3-oxoacyl-[acyl-carrier-protein] synthase II: APA07_11730.
2) Acetoacetyl-[acp] => (3R)-3-Hydroxybutanoyl-[acyl-carrier protein]. (3R)-3-Hydroxybutanoyl-[acyl-carrier protein] + NADP+ <=> Acetoacetyl-[acp] + NADPH + H+ (R04533, EC 1.1.1.100). Catalysed by 3-oxoacyl-[acyl-carrier protein] reductase: APA07_03300, APA07_05720, APA07_11750, APA07_22030, APA07_41590.
3) (3R)-3-Hydroxybutanoyl-[acyl-carrier protein] => But-2-enoyl-[acyl-carrier protein]. (3R)-3-Hydroxybutanoyl-[acyl-carrier protein] <=> But-2-enoyl-[acyl-carrier protein] + H2O (R04428, EC 4.2.1.59). Catalysed by 3-hydroxyacyl-[acyl-carrier-protein] dehydratase: fabZ (APA07_06590).
4) But-2-enoyl-[acyl-carrier protein] => Butyryl-[acp]. Butyryl-[acp] + NAD+ <=> But-2-enoyl-[acyl-carrier protein] + NADH + H+ (R04429, EC 1.3.1.9). Catalysed by enoyl-[acyl-carrier protein] reductase I: APA07_11520; enoyl-[acyl-carrier protein] reductase II: APA07_11280. Alternatively: Butyryl-[acp] + NADP+ <=> But-2-enoyl-[acyl-carrier protein] + NADPH + H+ (R04430, EC 1.3.1.10). Catalysed by enoyl-[acyl-carrier protein] reductase I: APA07_11520.
5) Butyryl-[acp] + Malonyl-[acyl-carrier protein] => 3-Oxohexanoyl-[acp]. Butyryl-[acp] + Malonyl-[acyl-carrier protein] <=> 3-Oxohexanoyl-[acp] + CO2 + Acyl-carrier protein (R04952, EC 2.3.1.179). Catalysed by 3-oxoacyl-[acyl-carrier-protein] synthase II: APA07_11730.
6) 3-Oxohexanoyl-[acp] => (3R)-3-Hydroxyhexanoyl-[acyl-carrier protein]. (3R)-3-Hydroxyhexanoyl-[acyl-carrier protein] + NADP+ <=> 3-Oxohexanoyl-[acp] + NADPH + H+ (R04953, EC 1.1.1.100). Catalysed by 3-oxoacyl-[acyl-carrier protein] reductase: APA07_03300, APA07_05720, APA07_11750, APA07_22030, APA07_41590.
7) (3R)-3-Hydroxyhexanoyl-[acyl-carrier protein] => trans-Hex-2-enoyl-[acp]. (3R)-3-Hydroxyhexanoyl-[acyl-carrier protein] <=> trans-Hex-2-enoyl-[acp] + H2O (R04954, EC 4.2.1.59). Catalysed by 3-hydroxyacyl-[acyl-carrier-protein] dehydratase: fabZ.
8) trans-Hex-2-enoyl-[acp] => Hexanoyl-[acp]. Hexanoyl-[acp] + NAD+ <=> trans-Hex-2-enoyl-[acp] + NADH + H+ (R04955, EC 1.3.1.9). Catalysed by enoyl-[acyl-carrier protein] reductase I: APA07_11520; enoyl-[acyl-carrier protein] reductase II: APA07_11280. Alternatively: Hexanoyl-[acp] + NADP+ <=> trans-Hex-2-enoyl-[acp] + NADPH + H+ (R04956, EC 1.3.1.10). Catalysed by enoyl-[acyl-carrier protein] reductase I: APA07_11520.
9) Hexanoyl-[acp] + Malonyl-[acyl-carrier protein] => 3-Oxooctanoyl-[acp]. Hexanoyl-[acp] + Malonyl-[acyl-carrier protein] <=> 3-Oxooctanoyl-[acp] + CO2 + Acyl-carrier protein (R04957, EC 2.3.1.179). Catalysed by 3-oxoacyl-[acyl-carrier-protein] synthase II: APA07_11730.
10) 3-Oxooctanoyl-[acp] => (3R)-3-Hydroxyoctanoyl-[acyl-carrier protein]. (3R)-3-Hydroxyoctanoyl-[acyl-carrier protein] + NADP+ <=> 3-Oxooctanoyl-[acp] + NADPH + H+ (R04536, EC 1.1.1.100). Catalysed by 3-oxoacyl-[acyl-carrier protein] reductase: APA07_03300, APA07_05720, APA07_11750, APA07_22030, APA07_41590.
11) (3R)-3-Hydroxyoctanoyl-[acyl-carrier protein] => trans-Oct-2-enoyl-[acp]. (3R)-3-Hydroxyoctanoyl-[acyl-carrier protein] <=> trans-Oct-2-enoyl-[acp] + H2O (R04537, EC 4.2.1.59). Catalysed by 3-hydroxyacyl-[acyl-carrier-protein] dehydratase: fabZ.
12) trans-Oct-2-enoyl-[acp] => Octanoyl-[acp]. Octanoyl-[acp] + NAD+ <=> trans-Oct-2-enoyl-[acp] + NADH + H+ (R04958, EC 1.3.1.9). Catalysed by enoyl-[acyl-carrier protein] reductase I: APA07_11520; enoyl-[acyl-carrier protein] reductase II: APA07_11280. Alternatively: Octanoyl-[acp] + NADP+ <=> trans-Oct-2-enoyl-[acp] + NADPH + H+ (R04959, EC 1.3.1.10). Catalysed by enoyl-[acyl-carrier protein] reductase I: APA07_11520.
13) Octanoyl-[acp] + Malonyl-[acyl-carrier protein] => 3-Oxodecanoyl-[acp]. Octanoyl-[acp] + Malonyl-[acyl-carrier protein] <=> 3-Oxodecanoyl-[acp] + CO2 + Acyl-carrier protein (R04960, EC 2.3.1.179). Catalysed by 3-oxoacyl-[acyl-carrier-protein] synthase II: APA07_11730.
14) 3-Oxodecanoyl-[acp] => (3R)-3-Hydroxydecanoyl-[acyl-carrier protein]. (3R)-3-Hydroxydecanoyl-[acyl-carrier protein] + NADP+ <=> 3-Oxodecanoyl-[acp] + NADPH (R04534, EC 1.1.1.100). Catalysed by 3-oxoacyl-[acyl-carrier protein] reductase: APA07_03300, APA07_05720, APA07_11750, APA07_22030, APA07_41590.
15) (3R)-3-Hydroxydecanoyl-[acyl-carrier protein] => trans-Dec-2-enoyl-[acp]. (3R)-3-Hydroxydecanoyl-[acyl-carrier protein] <=> trans-Dec-2-enoyl-[acp] + H2O (R04535, EC 4.2.1.59). Catalysed by 3-hydroxyacyl-[acyl-carrier-protein] dehydratase: fabZ.
16) trans-Dec-2-enoyl-[acp] => Decanoyl-[acp]. Decanoyl-[acp] + NAD+ <=> trans-Dec-2-enoyl-[acp] + NADH + H+ (R04961, EC 1.3.1.9). Catalysed by enoyl-[acyl-carrier protein] reductase I: APA07_11520; enoyl-[acyl-carrier protein] reductase II: APA07_11280. Alternatively: Decanoyl-[acp] + NADP+ <=> trans-Dec-2-enoyl-[acp] + NADPH + H+ (R04962, EC 1.3.1.10). Catalysed by enoyl-[acyl-carrier protein] reductase I: APA07_11520.
17) Decanoyl-[acp] + Malonyl-[acyl-carrier protein] => 3-Oxododecanoyl-[acp]. Decanoyl-[acp] + Malonyl-[acyl-carrier protein] <=> 3-Oxododecanoyl-[acp] + CO2 + Acyl-carrier protein (R04963, EC 2.3.1.179). Catalysed by 3-oxoacyl-[acyl-carrier-protein] synthase II: APA07_11730.
18) 3-Oxododecanoyl-[acp] => (3R)-3-Hydroxydodecanoyl-[acyl-carrier protein]. (3R)-3-Hydroxydodecanoyl-[acyl-carrier protein] + NADP+ <=> 3-Oxododecanoyl-[acp] + NADPH + H+ (R04964, EC 1.1.1.100). Catalysed by 3-oxoacyl-[acyl-carrier protein] reductase: APA07_03300, APA07_05720, APA07_11750, APA07_22030, APA07_41590.
19) (3R)-3-Hydroxydodecanoyl-[acyl-carrier protein] => trans-Dodec-2-enoyl-[acp]. (3R)-3-Hydroxydodecanoyl-[acyl-carrier protein] <=> trans-Dodec-2-enoyl-[acp] + H2O (R04965, EC 4.2.1.59). Catalysed by 3-hydroxyacyl-[acyl-carrier-protein] dehydratase: fabZ.
20) trans-Dodec-2-enoyl-[acp] => Dodecanoyl-[acyl-carrier protein]. Dodecanoyl-[acyl-carrier protein] + NAD+ <=> trans-Dodec-2-enoyl-[acp] + NADH + H+ (R04724, EC 1.3.1.9). Catalysed by enoyl-[acyl-carrier protein] reductase I: APA07_11520; enoyl-[acyl-carrier protein] reductase II: APA07_11280. Alternatively: Dodecanoyl-[acyl-carrier protein] + NADP+ <=> trans-Dodec-2-enoyl-[acp] + NADPH + H+ (R04725, EC 1.3.1.10). Catalysed by enoyl-[acyl-carrier protein] reductase I: APA07_11520.
21) Dodecanoyl-[acyl-carrier protein] + Malonyl-[acyl-carrier protein] => 3-Oxotetradecanoyl-[acp]. Dodecanoyl-[acyl-carrier protein] + Malonyl-[acyl-carrier protein] <=> 3-Oxotetradecanoyl-[acp] + CO2 + Acyl-carrier protein (R04726, EC 2.3.1.179). Catalysed by 3-oxoacyl-[acyl-carrier-protein] synthase II: APA07_11730.
22) 3-Oxotetradecanoyl-[acp] => (3R)-3-Hydroxytetradecanoyl-[acyl-carrier protein]. (3R)-3-Hydroxytetradecanoyl-[acyl-carrier protein] + NADP+ <=> 3-Oxotetradecanoyl-[acp] + NADPH + H+ (R04566, EC 1.1.1.100). Catalysed by 3-oxoacyl-[acyl-carrier protein] reductase: APA07_03300, APA07_05720, APA07_11750, APA07_22030, APA07_41590.
23) (3R)-3-Hydroxytetradecanoyl-[acyl-carrier protein] => trans-Tetradec-2-enoyl-[acp]. (3R)-3-Hydroxytetradecanoyl-[acyl-carrier protein] <=> trans-Tetradec-2-enoyl-[acp] + H2O (R04568, EC 4.2.1.59). Catalysed by 3-hydroxyacyl-[acyl-carrier-protein] dehydratase: fabZ.
24) trans-Tetradec-2-enoyl-[acp] => Tetradecanoyl-[acp]. Tetradecanoyl-[acp] + NAD+ <=> trans-Tetradec-2-enoyl-[acp] + NADH + H+ (R04966, EC 1.3.1.9). Catalysed by enoyl-[acyl-carrier protein] reductase I: APA07_11520; enoyl-[acyl-carrier protein] reductase II: APA07_11280. Alternatively: Tetradecanoyl-[acp] + NADP+ <=> trans-Tetradec-2-enoyl-[acp] + NADPH + H+ (R04967, EC 1.3.1.10). Catalysed by enoyl-[acyl-carrier protein] reductase I: APA07_11520.
25) Tetradecanoyl-[acp] + Malonyl-[acyl-carrier protein] => 3-Oxohexadecanoyl-[acp]. Tetradecanoyl-[acp] + Malonyl-[acyl-carrier protein] <=> 3-Oxohexadecanoyl-[acp] + CO2 + Acyl-carrier protein (R04968, EC 2.3.1.179). Catalysed by 3-oxoacyl-[acyl-carrier-protein] synthase II: APA07_11730.
26) 3-Oxohexadecanoyl-[acp] => (3R)-3-Hydroxypalmitoyl-[acyl-carrier protein]. (3R)-3-Hydroxypalmitoyl-[acyl-carrier protein] + NADP+ <=> 3-Oxohexadecanoyl-[acp] + NADPH + H+ (R04543, EC 1.1.1.100). Catalysed by 3-oxoacyl-[acyl-carrier protein] reductase: APA07_03300, APA07_05720, APA07_11750, APA07_22030, APA07_41590.
27) (3R)-3-Hydroxypalmitoyl-[acyl-carrier protein] => trans-Hexadec-2-enoyl-[acp]. (3R)-3-Hydroxypalmitoyl-[acyl-carrier protein] <=> trans-Hexadec-2-enoyl-[acp] + H2O (R04544, EC 4.2.1.59). Catalysed by 3-hydroxyacyl-[acyl-carrier-protein] dehydratase: fabZ.
28) trans-Hexadec-2-enoyl-[acp] => Hexadecanoyl-[acp]. Hexadecanoyl-[acp] + NAD+ <=> trans-Hexadec-2-enoyl-[acp] + NADH + H+ (R04969, EC 1.3.1.9). Catalysed by enoyl-[acyl-carrier protein] reductase I: APA07_11520; enoyl-[acyl-carrier protein] reductase II: APA07_11280. Alternatively: Hexadecanoyl-[acp] + NADP+ <=> trans-Hexadec-2-enoyl-[acp] + NADPH + H+ (R04970, EC 1.3.1.10). Catalysed by enoyl-[acyl-carrier protein] reductase I: APA07_11520.

[Reaction sequence 2 (genes listed for only part of it)]
1) Acetyl-CoA => Malonyl-CoA. ATP + Acetyl-CoA + HCO3- <=> ADP + Orthophosphate + Malonyl-CoA (R00742, EC 6.4.1.2). Catalysed by acetyl-CoA carboxylase, biotin carboxylase subunit: APA07_20730, APA07_25210; acetyl-CoA carboxylase carboxyl transferase subunit alpha: APA07_07900; acetyl-CoA carboxylase carboxyl transferase subunit beta: APA07_26080; acetyl-CoA carboxylase biotin carboxyl carrier protein: APA07_20720, APA07_20740, APA07_25200.
2) Malonyl-CoA => Malonyl-[acyl-carrier protein]. Malonyl-CoA + Acyl-carrier protein <=> CoA + Malonyl-[acyl-carrier protein] (R01626, EC 2.3.1.39). Catalysed by [acyl-carrier-protein] S-malonyltransferase: APA07_11760.
3) From the substrate of step 1: Acetyl-CoA => Acetyl-[acyl-carrier protein]. Reaction R01624. No gene is listed for this step.
4) Acetyl-[acyl-carrier protein] + Malonyl-[acyl-carrier protein] => Acetoacetyl-[acp]. Reaction R04355 (APA07_11730), as in step 1 of reaction sequence 1.
* Alternative to steps 3-4: Acetyl-CoA + Malonyl-[acyl-carrier protein] => Acetoacetyl-[acp]. Acetyl-CoA + Malonyl-[acyl-carrier protein] <=> Acetoacetyl-[acp] + CoA + CO2 (R10707, EC 2.3.1.180). Catalysed by 3-oxoacyl-[acyl-carrier-protein] synthase III: APA07_17000.

[Further reactions]
* Hexadecanoyl-[acp] => 3-Oxostearoyl-[acp]. Hexadecanoyl-[acp] + Malonyl-[acyl-carrier protein] <=> 3-Oxostearoyl-[acp] + Acyl-carrier protein + CO2 (R07762, EC 2.3.1.179). Catalysed by 3-oxoacyl-[acyl-carrier-protein] synthase II: APA07_11730.
* 3-Oxostearoyl-[acp] => (3R)-3-Hydroxyoctadecanoyl-[acyl-carrier protein]. 3-Oxostearoyl-[acp] + NADPH + H+ <=> (3R)-3-Hydroxyoctadecanoyl-[acyl-carrier protein] + NADP+ (R07763, EC 1.1.1.100). Catalysed by 3-oxoacyl-[acyl-carrier protein] reductase: APA07_03300, APA07_05720, APA07_11750, APA07_22030, APA07_41590.
* (3R)-3-Hydroxyoctadecanoyl-[acyl-carrier protein] => (2E)-Octadecenoyl-[acp]. (3R)-3-Hydroxyoctadecanoyl-[acyl-carrier protein] <=> (2E)-Octadecenoyl-[acp] + H2O (R07764, EC 2.3.1.-, 4.2.1.-). Catalysed by 3-hydroxyacyl-[acyl-carrier-protein] dehydratase: fabZ.
* (2E)-Octadecenoyl-[acp] => Octadecanoyl-[acyl-carrier protein]. (2E)-Octadecenoyl-[acp] + NADH + H+ <=> Octadecanoyl-[acyl-carrier protein] + NAD+ (R07765, EC 1.3.1.9). Catalysed by enoyl-[acyl-carrier protein] reductase I: APA07_11520; enoyl-[acyl-carrier protein] reductase II: APA07_11280.

The pathway described above: Fatty acid metabolism - Acetobacter pasteurianus IFO 3283-07
KEGG pathway apu01212
Class: Pathway map

[Modules complete in this genome]
* Fatty acid biosynthesis, initiation (M00082)
* Fatty acid biosynthesis, elongation (M00083)
